L-homoserine biosynthesis in an organism or community that the file does not name
Subsystem of UTI89 (PaulineGHG/aucomana), a genome-scale metabolic model of an organism or community that the file does not name. It holds 3 reactions and 6 genes.

1. USG-1 protein
   NADP+ + L-aspartate 4-semialdehyde + phosphate <-> L-aspartyl-4-phosphate + NADPH + H+  (cytosol)
   Genes: (UTI89_C3942) or (UTI89_C2604)

2. aspartokinase I
   L-aspartate + ATP -> L-aspartyl-4-phosphate + ADP  (cytosol)
   Genes: (UTI89_C4525) or (UTI89_C0002) or (UTI89_C4592) or (UTI89_C2785)

3. aspartokinase I
   L-aspartate 4-semialdehyde + NAD(P)H + H+ -> L-homoserine + NAD(P)+  (cytosol)
   Genes: (UTI89_C4525) or (UTI89_C0002)